Pentose phosphate pathway in Acinetobacter baumannii strain 470.3351
Subsystem of iCN718 strain model 470.3351, a genome-scale metabolic model of Acinetobacter baumannii strain 470.3351. It holds 11 reactions and 11 genes.

reaction | equation | compartment | EC | gene rule | PMID
Phosphopentomutase 2 (deoxyribose) | 2-Deoxy-D-ribose 1-phosphate <-> 2-Deoxy-D-ribose 5-phosphate | cytosol | 5.4.2.7 | - | -
Deoxyribose-phosphate aldolase | 2-Deoxy-D-ribose 5-phosphate -> Acetaldehyde + Glyceraldehyde 3-phosphate | cytosol | 4.1.2.4 | - | -
Transketolase | Alpha-D-Ribose 5-phosphate + D-Xylulose 5-phosphate <-> Glyceraldehyde 3-phosphate + Sedoheptulose 7-phosphate | cytosol | 2.2.1.1 | ABAYE2116 or (ABAYE2823 and ABAYE2824) | -
Transketolase | D-Erythrose 4-phosphate + D-Xylulose 5-phosphate <-> D-Fructose 6-phosphate + Glyceraldehyde 3-phosphate | cytosol | 2.2.1.1 | ABAYE2116 or (ABAYE2823 and ABAYE2824) | -
Transaldolase | Glyceraldehyde 3-phosphate + Sedoheptulose 7-phosphate <-> D-Erythrose 4-phosphate + D-Fructose 6-phosphate | cytosol | 2.2.1.2 | ABAYE1510 | -
Gluconokinase | ATP C10H12N5O13P3 + D-Gluconate -> 6-Phospho-D-gluconate + ADP C10H12N5O10P2 + H+ | cytosol | 2.7.1.12 | ABAYE3278 | -
6-phosphogluconate dehydratase | 6-Phospho-D-gluconate -> 2-Dehydro-3-deoxy-D-gluconate 6-phosphate + H2O | cytosol | 4.2.1.12 | ABAYE3281 | -
2-dehydro-3-deoxy-phosphogluconate aldolase | 2-Dehydro-3-deoxy-D-gluconate 6-phosphate -> Glyceraldehyde 3-phosphate + Pyruvate | cytosol | 4.1.2.14, 4.1.2.55 | ABAYE3280 | -
Phosphopentomutase | Alpha-D-Ribose 1-phosphate <-> Alpha-D-Ribose 5-phosphate | cytosol | 5.4.2, 5.4.2.2, 5.4.2.7 | ABAYE2928 or ABAYE3800 | -
Ribose-5-phosphate isomerase | Alpha-D-Ribose 5-phosphate <-> D-Ribulose 5-phosphate | cytosol | 5.3.1.6 | ABAYE1650 | -
Ribulose 5-phosphate 3-epimerase | D-Ribulose 5-phosphate <-> D-Xylulose 5-phosphate | cytosol | 5.1.3.1 | ABAYE3114 | -